Cardiolipin Biosynthesis CL(10:0/14:1(11Z)/18:1(11Z)/28:1(9Z)) (PW004407)

Organism: Saccharomyces cerevisiae S288C
Source: YMDB

Reactions of these enzymes among the pathway's metabolites:
1. PA(10:0/14:1(11Z)) + Hydrogen Ion + Cytidine triphosphate => Pyrophosphate + CDP-DG(10:0/14:1(11Z)); enzyme: Phosphatidate cytidylyltransferase (CDS1), Phosphatidate cytidylyltransferase, mitochondrial (TAM41)
2. CDP-DG(10:0/14:1(11Z)) + Glycerol 3-phosphate => PGP(16:0/16:0) + Hydrogen Ion + Cytidine monophosphate; enzyme: CDP-diacylglycerol--glycerol-3-phosphate 3-phosphatidyltransferase (PGS1)
3. PGP(16:0/16:0) + water => phosphate + PG(16:0/16:0); enzyme: Phosphatidylglycerophosphatase GEP4, mitochondrial (GEP4)
4. PG(16:0/16:0) + CDP-DG(18:1(11Z)/28:1(9Z)) => Cytidine monophosphate + Hydrogen Ion + CL(10:0/14:1(11Z)/18:1(11Z)/28:1(9Z)); enzyme: Cardiolipin synthase (CRD1)
5. CL(10:0/14:1(11Z)/18:1(11Z)/28:1(9Z)) => 1-MLCL(0:0/16:0/16:0/16:0); enzyme: Cld1p (N1P9W4)
6. 2-MLCL(16:0/16:0/16:0/0:0) => CL(10:0/14:1(11Z)/18:1(11Z)/28:1(9Z)); enzyme: Taz1p (N1NWI7)

Proteins:
Probable 1-acyl-sn-glycerol-3-phosphate acyltransferase (SLC1, YDL052C, P33333); Glycerol-3-phosphate O-acyltransferase 1 (GPT1, YBL011W, P32784); Glycerol-3-phosphate O-acyltransferase 2 (GPT2, YKR067W, P36148); Lysophospholipid acyltransferase (ALE1, YOR175C, Q08548); CDP-diacylglycerol--glycerol-3-phosphate 3-phosphatidyltransferase (PGS1, YCL004W, P25578); Phosphatidate cytidylyltransferase (CDS1, YBR029C, P38221); Cardiolipin synthase (CRD1, YDL142C, Q07560); Lipase 5 (TGL5, YOR081C, Q12043); Lipase 4 (TGL4, YKR089C, P36165); Phosphatidylglycerophosphatase GEP4, mitochondrial (GEP4, YHR100C, P38812); Taz1p (N1NWI7); Cld1p (N1P9W4); Mitochondrial distribution and morphology protein 35 (MDM35, YKL053C-A, O60200); Mitochondrial distribution and morphology protein 10 (MDM10, YAL010C, P18409); Maintenance of mitochondrial morphology protein 1 (MMM1, YLL006W, P41800); Mitochondrial distribution and morphology protein 34 (MDM34, YGL219C, P53083); Phosphatidate cytidylyltransferase, mitochondrial (TAM41, YGR046W, P53230); Protein UPS1, mitochondrial (UPS1, YLR193C, Q05776); Lysophosphatidic acid:oleoyl-CoA acyltransferase 1 (LOA1, YPR139C, Q06508); Mitochondrial distribution and morphology protein 12 (MDM12, YOL009C, Q92328)

Metabolites:
Coenzyme A; Glycerol 3-phosphate; Pyrophosphate; LPA(16:0/0:0); Cytidine triphosphate; Palmityl-CoA; Dihydroxyacetone phosphate; Cytidine monophosphate; NADPH; NADP; hexadec-2-enoyl-CoA; palmitoyl-CoA; hydron; water; phosphate; PA(16:0/16:1(9Z)); CL(10:0/14:1(11Z)/18:1(11Z)/28:1(9Z)); 1-MLCL(0:0/16:0/16:0/16:0); 2-MLCL(16:0/16:0/16:0/0:0); CDP-DG(10:0/14:1(11Z)); CDP-DG(18:1(11Z)/28:1(9Z)); PA(10:0/14:1(11Z)); PGP(16:0/16:0); PG(16:0/16:0); Glycerone phosphate